# Cardiolipin Biosynthesis CL(i-12:0/a-15:0/a-15:0/i-13:0)[rac] (SMP0362601)

Organism: Homo sapiens
Category: Metabolite Pathway / Metabolic

## Description
Cardiolipin (CL) is an important component of the inner mitochondrial membrane where it constitutes about 20% of the total lipid composition. It is essential for the optimal function of numerous enzymes that are involved in mitochondrial energy metabolism (Wikipedia). Cardiolipin biosynthesis occurs mainly in the mitochondria, but there also exists an alternative synthesis route for CDP-diacylglycerol that takes place in the endoplasmic reticulum. This second route may supplement this pathway. All membrane-localized enzymes are coloured dark green in the image. First, dihydroxyacetone phosphate (or glycerone phosphate) from glycolysis is used by the cytosolic enzyme glycerol-3-phosphate dehydrogenase [NAD(+)] to synthesize sn-glycerol 3-phosphate. Second, the mitochondrial outer membrane enzyme glycerol-3-phosphate acyltransferase esterifies an acyl-group to the sn-1 position of sn-glycerol 3-phosphate to form 1-acyl-sn-glycerol 3-phosphate (lysophosphatidic acid or LPA). Third, the enzyme 1-acyl-sn-glycerol-3-phosphate acyltransferase converts LPA into phosphatidic acid (PA or 1,2-diacyl-sn-glycerol 3-phosphate) by esterifying an acyl-group to the sn-2 position of the glycerol backbone. PA is then transferred to the inner mitochondrial membrane to continue cardiolipin synthesis. Fourth, magnesium-dependent phosphatidate cytidylyltransferase catalyzes the conversion of PA into CDP-diacylglycerol. Fifth, CDP-diacylglycerol--glycerol-3-phosphate 3-phosphatidyltransferase synthesizes phosphatidylglycerophosphate (PGP). Sixth, phosphatidylglycerophosphatase and protein-tyrosine phosphatase dephosphorylates PGP to form phosphatidylglycerol (PG). Last, cardiolipin synthase catalyzes the synthesis of cardiolipin by transferring a phosphatidyl group from a second CDP-diacylglycerol to PG. It requires a divalent metal cation cofactor.

## Reactions among these elements
1. Dihydroxyacetone phosphate + NADH => Glycerol 3-phosphate + NAD; catalyst: Glycerol-3-phosphate dehydrogenase [NAD(+)], cytoplasmic (GPD1)
2. Isododecanoyl-CoA + Glycerol 3-phosphate => Coenzyme A + LysoPA(i-12:0/0:0); catalyst: Glycerol-3-phosphate acyltransferase (GPAM)
3. LysoPA(i-12:0/0:0) + Anteisopentadecanoyl-CoA => PA(i-12:0/a-15:0) + Coenzyme A; catalyst: 1-Acyl-sn-glycerol-3-phosphate acyltransferase epsilon (AGPAT5)
4. Cytidine triphosphate + PA(i-12:0/a-15:0) => Pyrophosphate + CDP-DG(i-12:0/a-15:0); catalyst: Phosphatidate cytidylyltransferase 2 (CDS2)
5. CDP-DG(i-12:0/a-15:0) + Glycerol 3-phosphate => PGP(i-12:0/a-15:0) + Cytidine monophosphate; catalyst: CDP-diacylglycerol--glycerol-3-phosphate 3-phosphatidyltransferase, mitochondrial (PGS1)

## Proteins
Glycerol-3-phosphate dehydrogenase [NAD(+)], cytoplasmic (GPD1, P21695); 1-Acyl-sn-glycerol-3-phosphate acyltransferase epsilon (AGPAT5, Q9NUQ2); Phosphatidate cytidylyltransferase 2 (CDS2, O95674); CDP-diacylglycerol--glycerol-3-phosphate 3-phosphatidyltransferase, mitochondrial (PGS1, Q32NB8); Phosphatidylglycerophosphatase and protein-tyrosine phosphatase 1 (PTPMT1, Q8WUK0); Cardiolipin synthase (CRLS1, Q9UJA2); Glycerol-3-phosphate acyltransferase

## Genes in the diagram
GPAM

## Metabolites
Anteisopentadecanoyl-CoA; CDP-DG(a-15:0/i-13:0); CDP-DG(i-12:0/a-15:0); Coenzyme A; Cytidine monophosphate; Cytidine triphosphate; Dihydroxyacetone phosphate; Glycerol 3-phosphate; Hydrogen Ion; Isododecanoyl-CoA; LysoPA(i-12:0/0:0); NAD; NADH; PA(i-12:0/a-15:0); PG(16:0/16:0); PGP(i-12:0/a-15:0); Phosphate; Pyrophosphate; Water

## References
PMID 16678169, PMID 21173190, PMID 22409430, PMID 16460752, PMID 24549054, PMID 7772607, PMID 14702039, PMID 17974005